Cardiolipin Biosynthesis CL(13:0/a-17:0/i-21:0/i-24:0) (SMP0196924, PW198617)

Organism: Homo sapiens
Category: Metabolic

Summary
Cardiolipin (CL) is an important component of the inner mitochondrial membrane where it constitutes about 20% of the total lipid composition. It is essential for the optimal function of numerous enzymes that are involved in mitochondrial energy metabolism (Wikipedia). Cardiolipin biosynthesis occurs mainly in the mitochondria, but there also exists an alternative synthesis route for CDP-diacylglycerol that takes place in the endoplasmic reticulum. This second route may supplement this pathway. All membrane-localized enzymes are coloured dark green in the image. First, dihydroxyacetone phosphate (or glycerone phosphate) from glycolysis is used by the cytosolic enzyme glycerol-3-phosphate dehydrogenase [NAD(+)] to synthesize sn-glycerol 3-phosphate. Second, the mitochondrial outer membrane enzyme glycerol-3-phosphate acyltransferase esterifies an acyl-group to the sn-1 position of sn-glycerol 3-phosphate to form 1-acyl-sn-glycerol 3-phosphate (lysophosphatidic acid or LPA). Third, the enzyme 1-acyl-sn-glycerol-3-phosphate acyltransferase converts LPA into phosphatidic acid (PA or 1,2-diacyl-sn-glycerol 3-phosphate) by esterifying an acyl-group to the sn-2 position of the glycerol backbone. PA is then transferred to the inner mitochondrial membrane to continue cardiolipin synthesis. Fourth, magnesium-dependent phosphatidate cytidylyltransferase catalyzes the conversion of PA into CDP-diacylglycerol. Fifth, CDP-diacylglycerol--glycerol-3-phosphate 3-phosphatidyltransferase synthesizes phosphatidylglycerophosphate (PGP). Sixth, phosphatidylglycerophosphatase and protein-tyrosine phosphatase dephosphorylates PGP to form phosphatidylglycerol (PG). Last, cardiolipin synthase catalyzes the synthesis of cardiolipin by transferring a phosphatidyl group from a second CDP-diacylglycerol to PG. It requires a divalent metal cation cofactor.

Proteins
Glycerol-3-phosphate dehydrogenase [NAD(+)], cytoplasmic (GPD1, P21695); 1-Acyl-sn-glycerol-3-phosphate acyltransferase epsilon (AGPAT5, Q9NUQ2); Phosphatidate cytidylyltransferase 2 (CDS2, O95674); CDP-diacylglycerol--glycerol-3-phosphate 3-phosphatidyltransferase, mitochondrial (PGS1, Q32NB8); Phosphatidylglycerophosphatase and protein-tyrosine phosphatase 1 (PTPMT1, Q8WUK0); Cardiolipin synthase (CRLS1, Q9UJA2); Glycerol-3-phosphate acyltransferase

Genes in the diagram
GPAM

Metabolites
Anteisoheptadecanoyl-CoA; CDP-DG(i-21:0/i-24:0); Coenzyme A; Cytidine monophosphate; Cytidine triphosphate; Dihydroxyacetone phosphate; Glycerol 3-phosphate; Hydrogen Ion; NAD; NADH; PG(16:0/16:0); Phosphate; Pyrophosphate; Tridecanoyl-CoA; Water

Reactions among these elements
1. Dihydroxyacetone phosphate + NADH => Glycerol 3-phosphate + NAD; enzyme: Glycerol-3-phosphate dehydrogenase [NAD(+)], cytoplasmic (GPD1)

References
PMID 16678169, PMID 21173190, PMID 22409430, PMID 18238778, PMID 16460752, PMID 24549054, PMID 7772607, PMID 14702039, PMID 17974005